Epithelial cell signaling in Helicobacter pylori infection - Helicobacter pylori Puno135
KEGG pathway heu05120
Organism: Helicobacter pylori Puno135 (Prokaryotes > Bacteria > Campylobacterota > Helicobacter)
The steps and any description are KEGG's general ones. This genome's genes are matched to them by orthology.
Class: Human Diseases > Infectious disease: bacterial

Two major virulence factors of H. pylori are the vacuolating cytotoxin (VacA) and the cag type-IV secretion system (T4SS) and its translocated effector protein, cytotoxin-associated antigen A (CagA). VacA binds to lipid rafts and glycosylphosphatidylinositol-anchored proteins (GPI-APs) of the target cell membrane. After insertion into the plasma membrane, VacA channels are endocytosed and eventually reach late endosomal compartments, increasing their permeability to anions with enhancement of the electrogenic vacuolar ATPase (v-ATPase) proton pump. In the presence of weak bases, osmotically active acidotropic ions will accumulate in the endosomes. This leads to water influx and vesicle swelling, an essential step in vacuole formation. In addition, it is reported that the VacA cleavage product binds to the tyrosine phosphatase receptor zeta (Ptprz) on epithelial cells and the induced signaling leads to the phosphorylation of the G protein-coupled receptor kinase-interactor 1 (Git1) and induces ulcerogenesis in mice. The other virulence factor cag T4SS mediates the translocation of the effector protein CagA, which is subsequently phosphorylated by a Src kinase. Phosphorylated CagA interacts with the protein tyrosine phosphatase SHP-2, thus stimulating its phosphatase activity. Activated SHP-2 is able to induce MAPK signalling through Ras/Raf-dependent and -independent mechanisms. Deregulation of this pathway by CagA may lead to abnormal proliferation and movement of gastric epithelial cells.

## Interactions and regulation (reference wiring, genes placed by orthology)
  HPPN135_00360 [ureI] is linked to the complex of ureB + HPPN135_00370 [ureAB]/HPPN135_05405 [ureAB] via Urea.
  Ammonia is linked to the complex of ureB + HPPN135_00370 [ureAB]/HPPN135_05405 [ureAB] (relation type not given).
  HPPN135_04370 [vacA] is linked to Cl- (relation type not given).

## Genes
  ureB (HPPN135_00365): urease subunit beta [K01428; EC 3.5.1.5]
  ureB (HPPN135_05410): urease subunit beta [K01428; EC 3.5.1.5]
  HPPN135_00360: urease accessory protein UreI [K03191]
  HPPN135_02570: cag pathogenicity island protein cag alpha [K03196; EC 7.4.2.8]
  HPPN135_00840: collagenase [K08303; EC 3.4.-.-]
  HPPN135_04370: vacuolating cytotoxin [K11028]
  HPPN135_02545: cag pathogenicity island protein [K12086]
  HPPN135_02550: cag pathogenicity island protein Epsilon [K12087]
  HPPN135_02555: cag pathogenicity island protein 3 [K12088]
  HPPN135_02560: cag pathogenicity island protein 4 [K12089]
  HPPN135_02565: CAG pathogenicity island protein 5 [K12090]
  HPPN135_02575: cag pathogenicity island protein [K12091]
  HPPN135_02585: cag pathogenicity island protein [K12092]
  HPPN135_02590: cag pathogenicity island protein [K12093]
  HPPN135_02595: cag pathogenicity island protein W [K12094]
  HPPN135_02600: cag pathogenicity island protein [K12095]
  HPPN135_02605: cag pathogenicity island protein [K12096]
  HPPN135_02610: CAG pathogenicity island protein T [K12097]
  HPPN135_02615: CAG pathogenicity island protein S [K12098]
  HPPN135_02630: cag pathogenicity island protein [K12099]
  HPPN135_02650: cag pathogenicity island protein M [K12101]
  HPPN135_02655: cag pathogenicity island protein [K12102]
  HPPN135_02660: cag pathogenicity island protein [K12103]
  HPPN135_02665: cag pathogenicity island protein [K12104]
  HPPN135_02670: cag pathogenicity island protein H [K12105]
  HPPN135_02675: cag pathogenicity island protein [K12106]
  HPPN135_02680: cag pathogenicity island protein [K12107]
  HPPN135_02685: cag pathogenicity island protein E [K12108; EC 7.4.2.8]
  HPPN135_02690: cag pathogenicity island protein [K12109]
  HPPN135_02695: cag pathogenicity island protein C [K12110]
  HPPN135_00370: urease subunit alpha [K14048; EC 3.5.1.5]
  HPPN135_05405: urease subunit alpha [K14048; EC 3.5.1.5]
